Streptomycin biosynthesis - Escherichia coli K-12 DH10B
KEGG pathway ecd00521
Organism: Escherichia coli K-12 DH10B (Prokaryotes > Bacteria > Enterobacteria > Escherichia)
Derived from the reference map by orthology, which does not show that the pathway is active here.
Class: Metabolism > Biosynthesis of other secondary metabolites

[dTDP-L-Rha biosynthesis, Glc-1P => dTDP-L-Rha (module M00793, complete in this genome)]
1) D-Glucose 1-phosphate => dTDP-glucose. dTTP + D-Glucose 1-phosphate <=> Diphosphate + dTDP-glucose (R02328, EC 2.7.7.24). Catalysed by glucose-1-phosphate thymidylyltransferase: rfbA (ECDH10B_2189), rffH (ECDH10B_3978).
2) dTDP-glucose => dTDP-4-oxo-6-deoxy-D-glucose. dTDP-glucose <=> dTDP-4-oxo-6-deoxy-D-glucose + H2O (R06513, EC 4.2.1.46). Catalysed by dTDP-glucose 4,6-dehydratase: rfbB (ECDH10B_2191), rffG (ECDH10B_3977).
3) dTDP-4-oxo-6-deoxy-D-glucose <=> dTDP-4-dehydro-beta-L-rhamnose (R06514, EC 5.1.3.13). Catalysed by dTDP-4-dehydrorhamnose 3,5-epimerase: rfbC (ECDH10B_2188).
4) dTDP-4-dehydro-beta-L-rhamnose => dTDP-L-rhamnose. dTDP-L-rhamnose + NADP+ <=> dTDP-4-dehydro-beta-L-rhamnose + NADPH + H+ (R02777, EC 1.1.1.133). Catalysed by dTDP-4-dehydrorhamnose reductase: rfbD (ECDH10B_2190).

[Further reactions]
  D-Glucose 1-phosphate <=> D-Glucose 6-phosphate (R08639, EC 5.4.2.2). Catalysed by phosphoglucomutase: pgm (ECDH10B_0753).
  1D-myo-Inositol 3-phosphate => myo-Inositol. 1D-myo-Inositol 3-phosphate + H2O <=> myo-Inositol + Orthophosphate (R01187, EC 3.1.3.25). Catalysed by myo-inositol-1(or 4)-monophosphatase: suhB (ECDH10B_2700).
  D-Glucose => D-Glucose 6-phosphate. ATP + D-Glucose <=> ADP + D-Glucose 6-phosphate (R00299, EC 2.7.1.2). Catalysed by glucokinase: glk (ECDH10B_2553).

[Modules complete in this genome]
  dTDP-L-Rha biosynthesis, Glc-1P => dTDP-L-Rha (M00793)
